AGORA2 Lactobacillus iners LactinV 03V1 b: Vitamin B2 metabolism
Organism: Lactobacillus iners LactinV 03V1 b
6 reactions and 10 genes.
Reactions are grouped by the subsystem they have in other AGORA2 strains.

- 2,5-Diamino-6-hydroxy-4-(5-phosphoribosylamino)-pyrimidine + H2O + H+ -> 5-Amino-6-(5-phosphoribosylamino)uracil + Ammonium in the cytoplasm. diaminohydroxyphosphoribosylaminopyrimidine deaminase (EC 3.5.4.26), encoded by HMPREF9212_RS02710.
- 4 Fe2+ + 4 H+ + O2 -> 4 Fe3+ + 2 H2O in the cytoplasm. Ferroxidase (EC 1.16.3.1), encoded by HMPREF9212_RS01810.
- ATP + GTP -> AMP + Guanosine 3-diphosphate 5-triphosphate + H+ in the cytoplasm. GTP diphosphokinase (EC 2.7.6.5), encoded by HMPREF9212_RS03310 or HMPREF9212_RS03315 or WP_006731258.1 or WP_006732462.1 or HMPREF9212_RS04950.
- ATP + Riboflavin -> ADP + FMN + H+ in the cytoplasm. Riboflavin Kinase (EC 2.7.1.26), encoded by HMPREF9212_RS05960 and HMPREF9212_RS05960.
- ATP + FMN + H+ -> FAD + Diphosphate in the cytoplasm. FMN Adenylyltransferase (EC 2.7.7.2), encoded by HMPREF9212_RS05960 and HMPREF9212_RS05960.
- FMN + H+ + NADH -> Reduced FMN + NAD+ in the cytoplasm. FMN reductase (EC 1.5.1.29), encoded by G6Z82_RS00460 or WP_006729735.1.

Genes: HMPREF9212_RS02710, HMPREF9212_RS01810, HMPREF9212_RS05960, G6Z82_RS00460, WP_006729735.1, HMPREF9212_RS03310, HMPREF9212_RS03315, WP_006731258.1, WP_006732462.1, HMPREF9212_RS04950